One subsystem of Gut microbiome atlas model msp_0286, a genome-scale metabolic model of Ruminococcus sp. 37 24 & sp. 2789STDY5834934 (metagenomic species pangenome msp_0286): 6 reactions.
The model file names no subsystems; reactions are grouped by the subsystem or pathway that their identifiers have in BiGG, VMH, KEGG or MetaCyc, so a group may be only a fragment of its pathway.

1. Chloroacetaldehyde:NAD+ oxidoreductase, EC 1.2.1.3
   H2O + NAD + 2-Chloroethanal => NADH + 2 H+ + Chloroacetic acid  (cytosol)

2. rxn06926, EC 1.18.6.1
   H2O + ATP + H+ + Ethyne + Reducedferredoxin <=> ADP + Phosphate + Ethylene + Oxidizedferredoxin  (cytosol)

3. trans-3-Chloro-2-propene-1-ol:NAD+ oxidoreductase, EC 1.1.1.1
   NAD + trans-3-Chloro-2-propene-1-ol <=> NADH + H+ + 3-Chloroallyl aldehyde  (cytosol)

4. rxn03552, EC 1.2.1.3
   H2O + 3-Chloroallyl aldehyde => 3 H+ + trans-3-Chloroacrylic acid  (cytosol)

5. cis-3-Chloro-2-propene-1-ol:NAD+ oxidoreductase, EC 1.1.1.1
   NAD + cis-3-Chloro-2-propene-1-ol <=> NADH + H+ + cis-3-Chloroallyl aldehyde  (cytosol)

6. rxn06890, EC 1.2.1.3
   H2O + cis-3-Chloroallyl aldehyde => 3 H+ + cis-3-Chloroacrylic acid  (cytosol)

Subsystem: Chloroalkane and chloroalkene degradation